One subsystem of blankName (QuantitativeBiology/ai-hackathon-humangem), a genome-scale metabolic model of Homo sapiens: 4157 reactions and 563 genes (part 4 of 19).

- 2 Na+ [extracellular] + 3-dehydro-Lithocholate [extracellular] => 2 Na+ [cytosol] + 3-dehydro-Lithocholate [cytosol]. 3-dehydro-lithocholic acid transport via sodium cotransport, encoded by SLC10A1 or SLC10A2. PMID 25210150, 26579438.
- ATP [cytosol] + H2O [cytosol] + 3-dehydro-Deoxycholate [cytosol] => ADP [cytosol] + H+ [cytosol] + Pi [cytosol] + 3-dehydro-Deoxycholate [extracellular]. 3-dehydro-deoxycholic acid ABC bile acid transporter, encoded by ABCC2 or ABCB11 or ABCC3. PMID 25210150, 26579438.
- 2 Na+ [extracellular] + 3-dehydro-Deoxycholate [extracellular] => 2 Na+ [cytosol] + 3-dehydro-Deoxycholate [cytosol]. 3-dehydro-deoxycholic acid transport via sodium cotransport, encoded by SLC10A1 or SLC10A2. PMID 25210150, 26579438.
- ATP [cytosol] + H2O [cytosol] + 3-Dehydrocholic acid; 3oxo-7alpha,12alpha-Dihydroxy-5beta-cholan-24-oic acid [cytosol] => ADP [cytosol] + H+ [cytosol] + Pi [cytosol] + 3-Dehydrocholic acid; 3oxo-7alpha,12alpha-Dihydroxy-5beta-cholan-24-oic acid [extracellular]. 3-Dehydrocholic acid  ABC bile acid transporter, encoded by ABCC2 or ABCB11 or ABCC3 or ABCC4. PMID 25210150, 26579438, 23506869.
- 2 Na+ [extracellular] + 3-Dehydrocholic acid; 3oxo-7alpha,12alpha-Dihydroxy-5beta-cholan-24-oic acid [extracellular] => 2 Na+ [cytosol] + 3-Dehydrocholic acid; 3oxo-7alpha,12alpha-Dihydroxy-5beta-cholan-24-oic acid [cytosol]. 3-Dehydrocholic acid  transport via sodium cotransport, encoded by SLC10A1 or SLC10A2. PMID 25210150, 26579438.
- ATP [cytosol] + H2O [cytosol] + 3-Dehydrochenodeoxychollyc acid; 7oxo-3alpha-hydroxy-5beta-cholan-24-oic acid [cytosol] => ADP [cytosol] + H+ [cytosol] + Pi [cytosol] + 3-Dehydrochenodeoxychollyc acid; 7oxo-3alpha-hydroxy-5beta-cholan-24-oic acid [extracellular]. 3-Dehydrochenodeoxycholic acid ABC bile acid transporter, encoded by ABCC2 or ABCB11 or ABCC3 or ABCC4. PMID 25210150, 26579438, 23506869.
- 2 Na+ [extracellular] + 3-Dehydrochenodeoxychollyc acid; 7oxo-3alpha-hydroxy-5beta-cholan-24-oic acid [extracellular] => 2 Na+ [cytosol] + 3-Dehydrochenodeoxychollyc acid; 7oxo-3alpha-hydroxy-5beta-cholan-24-oic acid [cytosol]. 3-Dehydrochenodeoxycholic acid transport via sodium cotransport, encoded by SLC10A1 or SLC10A2. PMID 25210150, 26579438.
- thyroxine [cytosol] <=> thyroxine [extracellular]. MAR06055, encoded by SLCO4A1 or SLCO1B1 or SLCO1C1 or SLC16A2 or SLCO3A1. PMID 12883891, 12856180, 11023036, 1554704, 18021224, 4553030, 793184, 8725559, 8781017, 12739169.
- HCO3- [cytosol] + triiodothyronine [extracellular] => HCO3- [extracellular] + triiodothyronine [cytosol]. MAR06098, encoded by SLCO1A2 or SLCO4A1 or SLCO1B3 or SLCO1B1 or SLCO1C1.
- triiodothyronine [cytosol] <=> triiodothyronine [extracellular]. MAR06056, encoded by SLC16A2. PMID 12883891, 12856180, 11023036, 1554704, 18021224, 4553030, 793184, 8725559, 8781017, 12739169.
- triiodothyronine [cytosol] <=> triiodothyronine [endoplasmic reticulum]. MAR06797, no gene assigned.
- HCO3- [cytosol] + prostaglandin E2 [extracellular] => HCO3- [extracellular] + prostaglandin E2 [cytosol]. MAR06101, encoded by SLCO1A2 or SLCO4A1 or SLCO2A1 or SLCO3A1.
- ATP [cytosol] + H2O [cytosol] + prostaglandin E2 [cytosol] => ADP [cytosol] + H+ [cytosol] + Pi [cytosol] + prostaglandin E2 [extracellular]. MAR08935, encoded by ABCC4.
- prostaglandin E2 [extracellular] => prostaglandin E2 [cytosol]. MAR06246, encoded by SLC22A2 or SLC22A3 or SLCO2A1 or SLC22A1 or SLCO3A1. PMID 12883891, 12856180, 11023036, 1554704, 18021224, 4553030, 793184, 8725559, 8781017, 12739169.
- prostaglandin E2 [endoplasmic reticulum] <=> prostaglandin E2 [cytosol]. Transport of Prostaglandin E2, Endoplasmatic Reticulum (EC 6.2.1.2), no gene assigned.
- prostaglandin E2 [mitochondria] <=> prostaglandin E2 [cytosol]. Transport of Prostaglandin E2, Mitochondrial, no gene assigned.
- 2 chloride [extracellular] + HCO3- [cytosol] => 2 chloride [cytosol] + HCO3- [extracellular]. MAR06532, encoded by SLC4A8 or SLC4A10 or SLC26A6.
- chloride [extracellular] + 2 HCO3- [cytosol] => chloride [cytosol] + 2 HCO3- [extracellular]. MAR06534, encoded by SLC26A8 or SLC26A7 or SLC26A2 or SLC26A9.
- estradiol-17beta 3-glucuronide [extracellular] + HCO3- [cytosol] => estradiol-17beta 3-glucuronide [cytosol] + HCO3- [extracellular]. MAR07651, encoded by SLCO1A2 or SLCO4A1 or SLCO1B3 or SLCO1B1 or SLCO1C1.
- ATP [cytosol] + estradiol-17beta 3-glucuronide [cytosol] + H2O [cytosol] => ADP [cytosol] + estradiol-17beta 3-glucuronide [extracellular] + H+ [cytosol] + Pi [cytosol]. MAR07650, encoded by ABCC4.
- ATP [cytosol] + estradiol-17beta 3-glucuronide [extracellular] + H2O [cytosol] => ADP [cytosol] + estradiol-17beta 3-glucuronide [cytosol] + H+ [cytosol] + Pi [cytosol]. 17Beta-Estradiol 3-Glucosiduronic Acid Transport by ABCa8, encoded by ABCA8.
- estradiol-17beta 3-glucuronide [cytosol] <=> estradiol-17beta 3-glucuronide [endoplasmic reticulum]. MAR07649, encoded by SLCO1A2 or SLCO4A1 or SLCO1B3 or SLCO1B1 or SLCO1C1.
- 2 HCO3- [cytosol] + oxalate [extracellular] => 2 HCO3- [extracellular] + oxalate [cytosol]. MAR07902, encoded by SLC26A3 or SLC26A1 or SLC26A2.
- 2 chloride [extracellular] + oxalate [cytosol] => 2 chloride [cytosol] + oxalate [extracellular]. MAR06531, encoded by SLC26A6.
- oxalate [cytosol] + 2 sulfate [extracellular] => oxalate [extracellular] + 2 sulfate [cytosol]. MAR08736, encoded by SLC26A6.
- chloride [extracellular] + 2 sulfate [cytosol] => chloride [cytosol] + 2 sulfate [extracellular]. MAR06530, encoded by SLC26A6.
- 2 Na+ [extracellular] + sulfate [extracellular] => 2 Na+ [cytosol] + sulfate [cytosol]. MAR07699, encoded by SLC13A1 or SLC13A4.
- succinate [cytosol] + sulfate [mitochondria] <=> succinate [mitochondria] + sulfate [cytosol]. MAR04863, encoded by SLC25A10. PMID 14598172, 10585886, 4424886, 4441366, 5099217, 8329439.
- succinate [cytosol] + sulfite [mitochondria] <=> succinate [mitochondria] + sulfite [cytosol]. MAR04864, encoded by SLC25A10. PMID 14598172, 10585886, 4424886, 4441366, 5099217, 8329439.
- Na+ [cytosol] + sulfite [cytosol] <=> Na+ [extracellular] + sulfite [extracellular]. MAR03951, no gene assigned.
- methylmalonate [cytosol] + sulfite [extracellular] <=> sulfite [cytosol] + methylmalonate [extracellular]. Transport of Methylmalonate, Antiport with Sulphite, no gene assigned. PMID 18213522.
- methylmalonate [cytosol] + sulfate [extracellular] <=> sulfate [cytosol] + methylmalonate [extracellular]. Transport of Methylmalonate, Antiport with Sulphate, no gene assigned. PMID 18213522.
- methylmalonate [cytosol] + thiosulfate [extracellular] <=> thiosulfate [cytosol] + methylmalonate [extracellular]. Transport of Methylmalonate, Antiport with Thio-Sulphate, no gene assigned. PMID 18213522.
- methylmalonate [cytosol] + Pi [extracellular] <=> Pi [cytosol] + methylmalonate [extracellular]. Transport of Methylmalonate, Antiport with Phsophate, no gene assigned. PMID 18213522.
- malate [cytosol] + thiosulfate [mitochondria] <=> malate [mitochondria] + thiosulfate [cytosol]. MAR06522, encoded by SLC25A10.
- malate [mitochondria] + OAA [cytosol] => malate [cytosol] + OAA [mitochondria]. MAR03949, no gene assigned.
- malate [cytosol] + Pi [mitochondria] => malate [mitochondria] + Pi [cytosol]. MAR04865, encoded by SLC25A10. PMID 14598172, 10585886, 4424886, 4441366, 5099217, 8329439.
- malate [cytosol] + sulfate [mitochondria] <=> malate [mitochondria] + sulfate [cytosol]. MAR04867, encoded by SLC25A10. PMID 14598172, 10585886, 4424886, 4441366, 5099217, 8329439.
- malate [cytosol] + sulfite [mitochondria] <=> malate [mitochondria] + sulfite [cytosol]. MAR04868, encoded by SLC25A10. PMID 14598172, 10585886, 4424886, 4441366, 5099217, 8329439.
- 2 ferricytochrome C [mitochondria] + H2O [cytosol] + sulfite [cytosol] => 2 ferrocytochrome C [mitochondria] + 2 H+ [cytosol] + sulfate [cytosol]. sulfite:ferricytochrome-c oxidoreductase (EC 1.8.2.1), encoded by SUOX. PMID 17459792.
- malonate [cytosol] + sulfate [mitochondria] <=> malonate [mitochondria] + sulfate [cytosol]. MAR04871, encoded by SLC25A10. PMID 14598172, 10585886, 4424886, 4441366, 5099217, 8329439.
- malonate [cytosol] + sulfite [mitochondria] <=> malonate [mitochondria] + sulfite [cytosol]. MAR04872, encoded by SLC25A10. PMID 14598172, 10585886, 4424886, 4441366, 5099217, 8329439.
- sulfate [cytosol] <=> sulfate [lysosome]. MAR07770, no gene assigned.
- sulfate [endoplasmic reticulum] <=> sulfate [cytosol]. MAR09626, no gene assigned.
- ATP [cytosol] + H2O [cytosol] + sulfate [cytosol] => ADP [cytosol] + H+ [cytosol] + Pi [cytosol] + sulfate [extracellular]. Active Transport (EC 4.1.3.6), no gene assigned. PMID 15297262.
- 3 Na+ [extracellular] + sulfate [extracellular] => 3 Na+ [cytosol] + sulfate [cytosol]. MAR07700, encoded by SLC13A1.
- sulfate [cytosol] + 5-hydroxyindoleacetate [extracellular] <=> 5-hydroxyindoleacetate [cytosol] + sulfate [extracellular]. Transport of 5-Hydroxyindoleacetate, encoded by SLC4A1.
- 2 H+ [extracellular] + sulfate [extracellular] => 2 H+ [cytosol] + sulfate [cytosol]. MAR09590, encoded by SLC26A1 or SLC26A2.
- sulfate [cytosol] + quinolinate [extracellular] <=> quinolinate [cytosol] + sulfate [extracellular]. Transport of Quinolinic Acid, encoded by SLC22A6.
- folate [extracellular] + sulfate [cytosol] <=> folate [cytosol] + sulfate [extracellular]. Folate Transport by Oats, encoded by SLC22A7 or SLC22A8 or SLC22A11.
- malate [peroxisome] <=> malate [cytosol]. Transport Reaction for Malate, no gene assigned. PMID 17173541.
- malate [extracellular] <=> malate [cytosol]. Transport of L-Malate, no gene assigned.
- oxalate [cytosol] + Pi [mitochondria] => oxalate [mitochondria] + Pi [cytosol]. MAR06331, encoded by SLC25A10. PMID 14598172, 10585886, 4424886, 4441366, 5099217, 8329439.
- 2 HCO3- [cytosol] + Na+ [cytosol] => 2 HCO3- [extracellular] + Na+ [extracellular]. MAR08076, encoded by SLC4A7 or SLC4A4 or SLC4A9 or SLC4A5.
- 3 HCO3- [cytosol] + Na+ [cytosol] => 3 HCO3- [extracellular] + Na+ [extracellular]. MAR08077, encoded by SLC4A7 or SLC4A4 or SLC4A9 or SLC4A5.
- HCO3- [cytosol] + leukotriene C4 [extracellular] => HCO3- [extracellular] + leukotriene C4 [cytosol]. MAR08551, encoded by SLCO1B3 or SLCO1B1.
- leukotriene C4 [cytosol] => leukotriene C4 [extracellular]. MAR01082, encoded by ABCC1. PMID 2753893, 10064732.
- ATP [cytosol] + H2O [cytosol] + leukotriene C4 [extracellular] => ADP [cytosol] + H+ [cytosol] + leukotriene C4 [cytosol] + Pi [cytosol]. Leukotriene Transport by ABCa8, encoded by ABCA8.
- bilirubin [extracellular] + HCO3- [cytosol] => bilirubin [cytosol] + HCO3- [extracellular]. MAR08635, encoded by SLCO1B1.
- glycocholate [extracellular] + HCO3- [cytosol] => glycocholate [cytosol] + HCO3- [extracellular]. MAR08879, encoded by SLCO1A2 or SLCO1B3 or SLCO1B1.
- glycocholate [cytosol] + lepidimoide [cytosol] <=> glycocholate [extracellular] + lepidimoide [extracellular]. MAR01852, encoded by SLC10A1. PMID 15975683.
- glycocholate [extracellular] <=> glycocholate [cytosol]. Bile Acid Intracellular Transport (EC 2.4.1.88), no gene assigned.
- glycocholate [peroxisome] <=> glycocholate [cytosol]. Bile Acid Intracellular Transport, no gene assigned.
- glycochenodeoxycholate [cytosol] + lepidimoide [cytosol] <=> glycochenodeoxycholate [extracellular] + lepidimoide [extracellular]. MAR01859, no gene assigned.
- glycochenodeoxycholate [extracellular] <=> glycochenodeoxycholate [cytosol]. Bile Acid Intracellular Transport (EC 1.14.19.1), no gene assigned.
- glycochenodeoxycholate [peroxisome] <=> glycochenodeoxycholate [cytosol]. Bile Acid Intracellular Transport (EC 1.14.19.1), no gene assigned.
- HCO3- [cytosol] + prostaglandin D2 [extracellular] => HCO3- [extracellular] + prostaglandin D2 [cytosol]. MAR08932, encoded by SLCO2A1.
- prostaglandin D2 [cytosol] <=> prostaglandin D2 [endoplasmic reticulum]. MAR01331, no gene assigned.
- HCO3- [cytosol] + prostaglandin E1 [extracellular] => HCO3- [extracellular] + prostaglandin E1 [cytosol]. MAR08933, encoded by SLCO2A1.
- ATP [cytosol] + H2O [cytosol] + prostaglandin E1 [cytosol] => ADP [cytosol] + H+ [cytosol] + Pi [cytosol] + prostaglandin E1 [extracellular]. MAR08934, encoded by ABCC4.
- prostaglandin E1 [extracellular] => prostaglandin E1 [cytosol]. MAR06268, encoded by SLCO2A1 or SLCO3A1. PMID 12883891, 12856180, 11023036, 1554704, 18021224, 4553030, 793184, 8725559, 8781017, 12739169.
- HCO3- [cytosol] + prostaglandin H2 [extracellular] => HCO3- [extracellular] + prostaglandin H2 [cytosol]. MAR08936, encoded by SLCO2A1.
- prostaglandin H2 [cytosol] <=> prostaglandin H2 [extracellular]. MAR06273, encoded by SLC22A10. PMID 12883891, 12856180, 11023036, 1554704, 18021224, 4553030, 793184, 8725559, 8781017, 12739169.
- prostaglandin H2 [cytosol] <=> prostaglandin H2 [endoplasmic reticulum]. MAR01311, no gene assigned.
- HCO3- [cytosol] + prostaglandin I2 [extracellular] => HCO3- [extracellular] + prostaglandin I2 [cytosol]. MAR08937, no gene assigned.
- prostaglandin I2 [cytosol] <=> prostaglandin I2 [extracellular]. MAR06274, encoded by SLC22A10. PMID 12883891, 12856180, 11023036, 1554704, 18021224, 4553030, 793184, 8725559, 8781017, 12739169.
- prostaglandin I2 [cytosol] <=> prostaglandin I2 [endoplasmic reticulum]. MAR01309, no gene assigned.
- prostaglandin I2 <=> 15-Keto-Prostaglandin F2A in the cytosol. Formation of Prostaglandin I2, no gene assigned. PMID 21962087.
- L-lactate [extracellular] + 15-Keto-Prostaglandin F2A [cytosol] <=> L-lactate [cytosol] + 15-Keto-Prostaglandin F2A [extracellular]. Transport of 15-Keto-Prostaglandin F2A, Lactate Antiport (EC 3.1.1.4), no gene assigned. PMID 11997326.
- H+ [extracellular] + L-lactate [extracellular] <=> H+ [cytosol] + L-lactate [cytosol]. MAR05998, encoded by SLC16A8 or SLC16A6 or SLC16A7 or SLC16A3 or SLC16A1 or SLC16A4 or SLC16A5. PMID 12739169, 18305372, 11101640, 23935841, 31719150.
- L-lactate [cytosol] + pyruvate [extracellular] <=> L-lactate [extracellular] + pyruvate [cytosol]. MAR06018, encoded by SLC16A8 or SLC16A6 or SLC16A7 or SLC16A3 or SLC16A1 or SLC16A4 or SLC16A5. PMID 12739169.
- acetate [extracellular] + L-lactate [cytosol] <=> acetate [cytosol] + L-lactate [extracellular]. MAR06033, encoded by SLC16A8 or SLC16A6 or SLC16A7 or SLC16A3 or SLC16A1 or SLC16A4 or SLC16A5. PMID 12739169.
- acetate [cytosol] + pyruvate [extracellular] <=> acetate [extracellular] + pyruvate [cytosol]. MAR06015, encoded by SLC16A8 or SLC16A6 or SLC16A7 or SLC16A3 or SLC16A1 or SLC16A4 or SLC16A5. PMID 12739169.
- acetate [extracellular] + H+ [extracellular] => acetate [cytosol] + H+ [cytosol]. MAR04935, encoded by SLC16A8 or SLC16A6 or SLC16A7 or SLC16A3 or SLC16A1 or SLC16A4 or SLC16A5. PMID 12107270, 12739169, 12829793, 17173541, 17245649, 18305372, 18375207, 8476015, 8557697, 9651205, 9786900.
- acetate [cytosol] + formate [extracellular] <=> acetate [extracellular] + formate [cytosol]. MAR06031, encoded by SLC16A8 or SLC16A6 or SLC16A7 or SLC16A3 or SLC16A1 or SLC16A4 or SLC16A5. PMID 12739169.
- acetate [cytosol] + propanoate [extracellular] <=> acetate [extracellular] + propanoate [cytosol]. MAR06032, encoded by SLC16A8 or SLC16A6 or SLC16A7 or SLC16A3 or SLC16A1 or SLC16A4 or SLC16A5. PMID 12739169.
- acetate [cytosol] + butyrate [extracellular] <=> acetate [extracellular] + butyrate [cytosol]. MAR06034, encoded by SLC16A8 or SLC16A6 or SLC16A7 or SLC16A3 or SLC16A1 or SLC16A4 or SLC16A5. PMID 12739169.
- acetate [cytosol] + retinoate [extracellular] <=> acetate [extracellular] + retinoate [cytosol]. MAR06035, encoded by SLC16A8 or SLC16A6 or SLC16A7 or SLC16A3 or SLC16A1 or SLC16A4 or SLC16A5. PMID 12739169.
- pyruvate [cytosol] + retinoate [extracellular] <=> pyruvate [extracellular] + retinoate [cytosol]. MAR06020, encoded by SLC16A8 or SLC16A6 or SLC16A7 or SLC16A3 or SLC16A1 or SLC16A4 or SLC16A5. PMID 12739169.
- H+ [extracellular] + pyruvate [extracellular] => H+ [cytosol] + pyruvate [cytosol]. MAR04928, encoded by SLC16A8 or SLC16A6 or SLC16A7 or SLC16A3 or SLC16A1 or SLC16A4 or SLC16A5. PMID 12739169, 18305372.
- formate [cytosol] + pyruvate [extracellular] <=> formate [extracellular] + pyruvate [cytosol]. MAR06016, encoded by SLC16A8 or SLC16A6 or SLC16A7 or SLC16A3 or SLC16A1 or SLC16A4 or SLC16A5. PMID 12739169.
- formate [cytosol] + propanoate [extracellular] <=> formate [extracellular] + propanoate [cytosol]. MAR06037, encoded by SLC16A8 or SLC16A6 or SLC16A7 or SLC16A3 or SLC16A1 or SLC16A4 or SLC16A5. PMID 12739169.
- formate [extracellular] + L-lactate [cytosol] <=> formate [cytosol] + L-lactate [extracellular]. MAR06038, encoded by SLC16A8 or SLC16A6 or SLC16A7 or SLC16A3 or SLC16A1 or SLC16A4 or SLC16A5. PMID 12739169.
- butyrate [cytosol] + formate [extracellular] <=> butyrate [extracellular] + formate [cytosol]. MAR06039, encoded by SLC16A8 or SLC16A6 or SLC16A7 or SLC16A3 or SLC16A1 or SLC16A4 or SLC16A5. PMID 12739169.
- butyrate [cytosol] + propanoate [extracellular] <=> butyrate [extracellular] + propanoate [cytosol]. MAR06043, encoded by SLC16A8 or SLC16A6 or SLC16A7 or SLC16A3 or SLC16A1 or SLC16A4 or SLC16A5. PMID 12739169.
- butyrate [extracellular] + L-lactate [cytosol] <=> butyrate [cytosol] + L-lactate [extracellular]. MAR06048, encoded by SLC16A8 or SLC16A6 or SLC16A7 or SLC16A3 or SLC16A1 or SLC16A4 or SLC16A5. PMID 12739169.
- butyrate [cytosol] + retinoate [extracellular] <=> butyrate [extracellular] + retinoate [cytosol]. MAR06051, encoded by SLC16A8 or SLC16A6 or SLC16A7 or SLC16A3 or SLC16A1 or SLC16A4 or SLC16A5. PMID 12739169.
- butyrate [extracellular] + Na+ [extracellular] <=> butyrate [cytosol] + Na+ [cytosol]. Butyrate Transport by Smct1, encoded by SLC5A8.
- butyrate [cytosol] + H+ [cytosol] <=> H+ [mitochondria] + butyrate [mitochondria]. Butyrate Mitochondrial Transport via Proton Symport, Reversible, encoded by SLC16A1.
- butyrate [extracellular] + H+ [extracellular] <=> butyrate [cytosol] + H+ [cytosol]. Butyrate Transport via Proton Symport, Reversible, encoded by SLC16A1. PMID 10510291, 11827462, 12739169, 7835905, 8476015, 9508842, 9649795, 9824713.
- formate [cytosol] + retinoate [extracellular] <=> formate [extracellular] + retinoate [cytosol]. MAR06040, encoded by SLC16A8 or SLC16A6 or SLC16A7 or SLC16A3 or SLC16A1 or SLC16A4 or SLC16A5. PMID 12739169.
- propanoate [cytosol] + retinoate [extracellular] <=> propanoate [extracellular] + retinoate [cytosol]. MAR06044, encoded by SLC16A8 or SLC16A6 or SLC16A7 or SLC16A3 or SLC16A1 or SLC16A4 or SLC16A5. PMID 12739169.
- propanoate [cytosol] + pyruvate [extracellular] <=> propanoate [extracellular] + pyruvate [cytosol]. MAR06017, encoded by SLC16A8 or SLC16A6 or SLC16A7 or SLC16A3 or SLC16A1 or SLC16A4 or SLC16A5. PMID 12739169.
- L-lactate [cytosol] + propanoate [extracellular] <=> L-lactate [extracellular] + propanoate [cytosol]. MAR06042, encoded by SLC16A8 or SLC16A6 or SLC16A7 or SLC16A3 or SLC16A1 or SLC16A4 or SLC16A5. PMID 12739169.
- L-lactate [cytosol] + retinoate [extracellular] <=> L-lactate [extracellular] + retinoate [cytosol]. MAR06049, encoded by SLC16A8 or SLC16A6 or SLC16A7 or SLC16A3 or SLC16A1 or SLC16A4 or SLC16A5. PMID 12739169.
- L-lactate [extracellular] + Na+ [extracellular] => L-lactate [cytosol] + Na+ [cytosol]. MAR08515, encoded by SLC5A8.
- L-lactate [cytosol] + urate [extracellular] => L-lactate [extracellular] + urate [cytosol]. MAR09622, encoded by SLC22A12.
- L-lactate [extracellular] + prostaglandin A2 [cytosol] <=> L-lactate [cytosol] + prostaglandin A2 [extracellular]. Transport of Prostaglandin A2, Lactate Antiport, no gene assigned. PMID 11997326.
- H+ [cytosol] + L-lactate [cytosol] <=> H+ [mitochondria] + L-lactate [mitochondria]. MAR05411, encoded by SLC16A1. PMID 12811560, 18305372.
- H+ [cytosol] + L-lactate [cytosol] <=> H+ [peroxisome] + L-lactate [peroxisome]. MAR03007, encoded by SLC16A1. PMID 12739169, 18305372.
- L-lactate [peroxisome] => L-lactate [cytosol]. Lactate Transport, no gene assigned. PMID 17173541.
- L-lactate [cytosol] => L-lactate [mitochondria]. Transport of L-Lactate via Diffusion, Mitochondrial (EC 2.3.1.21), encoded by AQP9. PMID 12096044, 16126913, 9733774.
- L-lactate [extracellular] + prostaglandin J2 [cytosol] <=> L-lactate [cytosol] + prostaglandin J2 [extracellular]. Transport of Prostaglandin J2, Lactate Antiport, no gene assigned. PMID 11997326.
- L-lactate [extracellular] + prostaglandin E3 [cytosol] <=> L-lactate [cytosol] + prostaglandin E3 [extracellular]. Transport of Prostaglandin E3, Lactate Antiport, no gene assigned. PMID 11997326.
- 6-oxo-prostaglandin F1alpha [cytosol] + L-lactate [extracellular] <=> L-lactate [cytosol] + 6-oxo-prostaglandin F1alpha [extracellular]. Transport of 6-Oxo-Prostaglandin F1Alpha, Lactate Antiport, no gene assigned. PMID 11997326.
- 15-deoxy-PGD2 [cytosol] + L-lactate [extracellular] <=> L-lactate [cytosol] + 15-deoxy-PGD2 [extracellular]. Transport of 15-Deoxy-Pgd2, Antiport with Lactate, no gene assigned. PMID 11997326.
- prostaglandin E3 [cytosol] <=> prostaglandin E3 [extracellular]. MAR06269, no gene assigned. PMID 12883891, 12856180, 11023036, 1554704, 18021224, 4553030, 793184, 8725559, 8781017, 12739169.
- prostaglandin J2 [cytosol] <=> prostaglandin J2 [extracellular]. Transport of Prostaglandin J2, Diffusion, no gene assigned.
- prostaglandin A2 [cytosol] <=> prostaglandin A2 [extracellular]. MAR06260, no gene assigned. PMID 12883891, 12856180, 11023036, 1554704, 18021224, 4553030, 793184, 8725559, 8781017, 12739169.
- ATP [cytosol] + H2O [cytosol] + urate [cytosol] => ADP [cytosol] + H+ [cytosol] + Pi [cytosol] + urate [extracellular]. MAR05446, encoded by ABCC4. PMID 16586096.
- urate [extracellular] => urate [cytosol]. MAR09198, encoded by SLC2A9.
- retinoate [cytosol] <=> retinoate [extracellular]. MAR08721, no gene assigned.
- retinoate [cytosol] => retinoate [endoplasmic reticulum]. MAR08722, no gene assigned.
- retinoate [cytosol] <=> retinoate [nucleus]. Retinoate Transport, Nuclear (EC 1.5.1.12), no gene assigned. PMID 1503811.
- propanoate [cytosol] => propanoate [mitochondria]. Propionate Transport, Diffusion, no gene assigned. PMID 8135845.
- Na+ [extracellular] + propanoate [extracellular] <=> Na+ [cytosol] + propanoate [cytosol]. Propionate Transport by Smct1, encoded by SLC5A8.
- propanoate [extracellular] => propanoate [cytosol]. Propionate Transport, Diffusion, no gene assigned. PMID 8135845.
- H+ [cytosol] + pyruvate [cytosol] => H+ [mitochondria] + pyruvate [mitochondria]. MAR04926, encoded by (MPC1 and MPC2) or (MPC1L and MPC2). PMID 22628558, 27317664.
- acetoacetate [cytosol] + pyruvate [mitochondria] <=> acetoacetate [mitochondria] + pyruvate [cytosol]. MAR05426, no gene assigned.
- H+ [cytosol] + pyruvate [cytosol] <=> H+ [peroxisome] + pyruvate [peroxisome]. MAR04930, encoded by SLC16A8 or SLC16A6 or SLC16A7 or SLC16A3 or SLC16A1 or SLC16A4 or SLC16A5. PMID 12739169, 18305372.
- Na+ [extracellular] + pyruvate [extracellular] <=> Na+ [cytosol] + pyruvate [cytosol]. Pyruvate Transport by Smct1, encoded by SLC5A8.
- chloride [extracellular] + 2 formate [cytosol] => chloride [cytosol] + 2 formate [extracellular]. MAR06529, encoded by SLC26A4.
- 2 chloride [extracellular] + formate [cytosol] => 2 chloride [cytosol] + formate [extracellular]. MAR08670, encoded by SLC26A6.
- formate [cytosol] <=> formate [mitochondria]. MAR04944, encoded by SLC19A1. PMID 11300510, 16171773, 18288723, 3768436, 911815.
- formate [cytosol] <=> formate [nucleus]. MAR08871, no gene assigned.
- formate [cytosol] <=> formate [endoplasmic reticulum]. MAR04942, encoded by SLC19A1. PMID 11300510, 16171773, 18288723, 3768436, 911815.
- acetate [cytosol] <=> acetate [mitochondria]. MAR05292, encoded by SLC16A12 or SLC16A9 or SLC16A13. PMID 11004451, 911815.
- acetate [cytosol] + H+ [cytosol] <=> acetate [mitochondria] + H+ [mitochondria]. Acetate Mitochondrial Transport via Proton Symport (EC 2.1.1.4), no gene assigned. PMID 10198029, 15755952.
- acetate [peroxisome] <=> acetate [cytosol]. MAR09679, no gene assigned.
- acetate [cytosol] <=> acetate [Golgi apparatus]. MAR08496, encoded by SLC16A12 or SLC16A9 or SLC16A13.
- HCO3- [cytosol] <=> HCO3- [mitochondria]. Free Diffusion, no gene assigned. PMID 911815.
- coproporphyrin I [extracellular] + HCO3- [cytosol] => coproporphyrin I [cytosol] + HCO3- [extracellular]. Transport by OATP1B Carriers into Extracellular Space, encoded by SLCO1B3 or SLCO1B1. PMID 26383540.
- coproporphyrin I [cytosol] <=> coproporphyrin I [extracellular]. MAR09649, no gene assigned.
- ATP [cytosol] + coproporphyrin I [cytosol] + H2O [cytosol] => ADP [cytosol] + coproporphyrin I [extracellular] + H+ [cytosol] + Pi [cytosol]. Transport by Atb Binding Cassette Transporter ABCc2 into Extracellular Space (EC 3.6.3.44), encoded by ABCC2. PMID 19656454.
- coproporphyrin III [extracellular] + HCO3- [cytosol] => coproporphyrin III [cytosol] + HCO3- [extracellular]. Transport by OATP1B Carriers into Extracellular Space (EC 3.6.3.44), encoded by SLCO1B3 or SLCO1B1 or SLCO2B1. PMID 26383540.
- coproporphyrin III [cytosol] <=> coproporphyrin III [extracellular]. MAR09650, no gene assigned.
- ATP [cytosol] + coproporphyrin III [cytosol] + H2O [cytosol] => ADP [cytosol] + coproporphyrin III [extracellular] + H+ [cytosol] + Pi [cytosol]. Transport by Atb Binding Cassette Transporter ABCc2 into Extracellular Space, encoded by ABCC2 or ABCB6. PMID 19656454, 25573285.
- malonate [cytosol] <=> malonate [extracellular]. MAR07903, no gene assigned.
- Pi [mitochondria] + succinate [cytosol] => Pi [cytosol] + succinate [mitochondria]. MAR04862, encoded by SLC25A10. PMID 14598172, 10585886, 4424886, 4441366, 5099217, 8329439.
- succinate [cytosol] <=> succinate [peroxisome]. MAR06987, no gene assigned.
- AKG [cytosol] + Indoxyl Sulfate [extracellular] => AKG [extracellular] + Indoxyl Sulfate [cytosol]. Indoxyl Sulfate Transport into the Kidney via Oat1 (Slc22A6), encoded by SLC22A6. PMID 21476605, 21343587, 21303967.
- AKG [extracellular] + 2-Hydroxy-Glutarate [cytosol] <=> AKG [cytosol] + 2-Hydroxy-Glutarate [extracellular]. Transport of 2-Hydroxy-Glutarate, Extracellular, Antiport, encoded by SLC22A8.
- AKG [extracellular] + Glutarate [cytosol] <=> AKG [cytosol] + Glutarate [extracellular]. Transport of Glutarate, Extracellular, Antiport, encoded by SLC22A8.
- AKG [cytosol] + 5-hydroxytryptophol [extracellular] <=> 5-hydroxytryptophol [cytosol] + AKG [extracellular]. Transport by Oat1/Oat3 into Extracellular Space, encoded by SLC22A8 or SLC22A6. PMID 14737013.
- 2-aminoadipate 6-semialdehyde [cytosol] + L-2-aminoadipate [mitochondria] <=> 2-aminoadipate 6-semialdehyde [mitochondria] + L-2-aminoadipate [cytosol]. MAR04738, no gene assigned.
- L-2-aminoadipate [extracellular] <=> L-2-aminoadipate [cytosol]. Transport of L-2-Aminoadipate, no gene assigned.
- acetoacetate [cytosol] + H+ [cytosol] => acetoacetate [mitochondria] + H+ [mitochondria]. MAR04977, encoded by SLC16A1. PMID 12739169, 18305372.
- acetoacetate [cytosol] <=> acetoacetate [peroxisome]. Acetoacetate Intracellular Transport Unknown Mechanism (EC 2.3.1.16), no gene assigned.
- (R)-3-hydroxybutanoate [cytosol] + H+ [cytosol] => (R)-3-hydroxybutanoate [mitochondria] + H+ [mitochondria]. MAR05016, encoded by SLC16A1. PMID 12739169, 18305372.
- (R)-3-hydroxybutanoate [mitochondria] + H+ [inner mitochondria] => (R)-3-hydroxybutanoate [cytosol] + H+ [mitochondria]. MAR05015, no gene assigned.
- 2-hydroxybutyrate [extracellular] + H+ [extracellular] => 2-hydroxybutyrate [cytosol] + H+ [cytosol]. MAR08075, encoded by SLC16A7 or SLC16A3 or SLC16A1.
- 2 chloride [extracellular] + hydroxide [cytosol] => 2 chloride [cytosol] + hydroxide [extracellular]. MAR06533, encoded by SLC26A6.
- 5-formyl-THF [cytosol] + hydroxide [extracellular] <=> 5-formyl-THF [extracellular] + hydroxide [cytosol]. MAR07682, encoded by SLC19A1. PMID 9602167.
- 5-formyl-THF [extracellular] + H2O [cytosol] <=> 5-formyl-THF [cytosol] + H2O [extracellular]. 5-Formyltetrahydrofolate Transport via Anion Antiport, encoded by SLC19A1. PMID 11375437, 14770311.
- 5-methyl-THF [cytosol] + hydroxide [extracellular] <=> 5-methyl-THF [extracellular] + hydroxide [cytosol]. MAR07683, encoded by SLC19A1. PMID 9602167.
- 5-methyl-THF [cytosol] <=> 5-methyl-THF [extracellular]. MAR03916, encoded by FOLR1 or FOLR3.
- 5-methyl-THF [extracellular] + H2O [cytosol] <=> 5-methyl-THF [cytosol] + H2O [extracellular]. 5-Methyltetrahydrofolate Transport via Anion Antiport, encoded by SLC19A1. PMID 11375437, 14770311.
- hydroxide [extracellular] + THF [cytosol] <=> hydroxide [cytosol] + THF [extracellular]. MAR07685, encoded by SLC19A1. PMID 9602167.
- hydroxide [cytosol] + thiamin-P [extracellular] <=> hydroxide [extracellular] + thiamin-P [cytosol]. MAR07686, encoded by SLC19A1. PMID 9602167.
- 3 hydroxide [extracellular] + thiamin-PPP [cytosol] => 3 hydroxide [cytosol] + thiamin-PPP [extracellular]. MAR07687, encoded by SLC19A1. PMID 9602167.
- 20alpha-hydroxy-4-pregnen-3-one [extracellular] + hydroxide [cytosol] <=> 20alpha-hydroxy-4-pregnen-3-one [cytosol] + hydroxide [extracellular]. Hydroxyprogesterone Transport, Antiport, encoded by SLC19A1. PMID 17687501.
- 20alpha-hydroxy-4-pregnen-3-one [cytosol] <=> 20alpha-hydroxy-4-pregnen-3-one [extracellular]. MAR07977, no gene assigned.
- 20alpha-hydroxy-4-pregnen-3-one [extracellular] + ATP [cytosol] + H2O [cytosol] + Na+ [extracellular] => 20alpha-hydroxy-4-pregnen-3-one [cytosol] + ADP [cytosol] + H+ [cytosol] + Na+ [cytosol] + Pi [cytosol]. Hydroxyprogesterone Transport, Active, no gene assigned. PMID 14980004.
- 4-coumarate [cytosol] + hydroxide [extracellular] <=> hydroxide [cytosol] + 4-coumarate [extracellular]. Transport of Trans-4-Coumarate, Extracellular, encoded by SLC22A11. PMID 21538853, 17229912.
- hydroxide [cytosol] + 5,10-methylene-THF [extracellular] <=> 5,10-methylene-THF [cytosol] + hydroxide [extracellular]. Transport by Rfc into Extracellular Space, encoded by SLC19A1. PMID 12852262.
- 5,10-methylene-THF [cytosol] <=> 5,10-methylene-THF [mitochondria]. MAR03950, no gene assigned.
- 5,10-methylene-THF [cytosol] + ATP [cytosol] + H2O [cytosol] => ADP [cytosol] + H+ [cytosol] + Pi [cytosol] + 5,10-methylene-THF [extracellular]. Transport by ABCa11 into Extracellular Space, encoded by ABCB4 or ABCC2 or ABCC1 or ABCC5 or ABCG2 or ABCC11 or ABCC4. PMID 21568705.
- H+ [extracellular] + 5,10-methylene-THF [extracellular] => 5,10-methylene-THF [cytosol] + H+ [cytosol]. Transport by Pcet into Extracellular Space, encoded by SLC46A1. PMID 24653705, 23609145.
- 5,10-methylene-THF [extracellular] => 5,10-methylene-THF [cytosol]. Transport by Folr into Extracellular Space (EC 3.6.3.44), encoded by FOLR1 or FOLR3 or FOLR2. PMID 21568705.
- H2O [cytosol] + thiamin-P [extracellular] <=> H2O [extracellular] + thiamin-P [cytosol]. Thiamine Monophosphate Transport in via Anion Antiport, encoded by SLC19A1. PMID 10542220, 14770311.
- thiamin-P [extracellular] <=> thiamin-P [cytosol]. Thiamine Monophosphate Transport (Passive - Red Blood Cell), no gene assigned. PMID 21749716.
- thiamin-P [cytosol] + thiamin-PP [mitochondria] <=> thiamin-P [mitochondria] + thiamin-PP [cytosol]. Antiport of thiamine-diphosphate and thiamine-phosphate, encoded by SLC25A19. PMID 17035501.
- dATP [cytosol] + thiamin-P [mitochondria] <=> dATP [mitochondria] + thiamin-P [cytosol]. Antiport of thiamine-phosphate and dATP, encoded by SLC25A19. PMID 17035501.
- dATP [cytosol] + thiamin-PP [mitochondria] <=> dATP [mitochondria] + thiamin-PP [cytosol]. Antiport of thiamine-diphosphate and dATP, encoded by SLC25A19. PMID 17035501.
- H2O [cytosol] + THF [extracellular] <=> H2O [extracellular] + THF [cytosol]. Tetrahydrofolate Transport via Anion Antiport, encoded by SLC19A1. PMID 11375437, 14770311.
- THF [cytosol] <=> THF [mitochondria]. MAR03952, no gene assigned.
- THF [cytosol] <=> THF [lysosome]. MAR08134, no gene assigned.
- taurocholate [extracellular] <=> taurocholate [cytosol]. Bile Acid Intracellular Transport (EC 6.2.1.5), no gene assigned.
- taurocholate [peroxisome] <=> taurocholate [cytosol]. Bile Acid Intracellular Transport (EC 3.2.1.26), no gene assigned.
- prostaglandin G2 [cytosol] <=> prostaglandin G2 [extracellular]. MAR06272, encoded by SLC22A10. PMID 12883891, 12856180, 11023036, 1554704, 18021224, 4553030, 793184, 8725559, 8781017, 12739169.
- prostaglandin G2 [cytosol] <=> prostaglandin G2 [endoplasmic reticulum]. MAR01306, no gene assigned.
- prostaglandin F2beta [cytosol] <=> prostaglandin F2beta [extracellular]. MAR06271, encoded by SLC22A10. PMID 12883891, 12856180, 11023036, 1554704, 18021224, 4553030, 793184, 8725559, 8781017, 12739169.
- prostaglandin F1alpha [cytosol] <=> prostaglandin F1alpha [extracellular]. MAR06270, encoded by SLC22A10. PMID 12883891, 12856180, 11023036, 1554704, 18021224, 4553030, 793184, 8725559, 8781017, 12739169.
- prostaglandin E3 [nucleus] <=> prostaglandin E3 [cytosol]. Transport of Prostaglandin E3, Intracellular, no gene assigned.
- prostaglandin D3 [cytosol] <=> prostaglandin D3 [extracellular]. MAR06267, encoded by SLC22A10. PMID 12883891, 12856180, 11023036, 1554704, 18021224, 4553030, 793184, 8725559, 8781017, 12739169.
- estrone 3-sulfate [extracellular] => estrone 3-sulfate [cytosol]. MAR06248, encoded by SLCO2B1. PMID 12883891, 12856180, 11023036, 1554704, 18021224, 4553030, 793184, 8725559, 8781017, 12739169.
- estrone 3-sulfate [extracellular] + 2 Na+ [extracellular] => estrone 3-sulfate [cytosol] + 2 Na+ [cytosol]. MAR07946, encoded by SLC10A1 or SLC10A2.
- ATP [cytosol] + estrone 3-sulfate [extracellular] + H2O [cytosol] => ADP [cytosol] + estrone 3-sulfate [cytosol] + H+ [cytosol] + Pi [cytosol]. Estrone-Sulphate Transport by ABCa8, encoded by ABCA8.
- 2 chloride [extracellular] + Na+ [extracellular] + NH4+ [extracellular] => 2 chloride [cytosol] + Na+ [cytosol] + NH4+ [cytosol]. MAR06526, encoded by SLC12A2 or SLC12A1.
- chloride [extracellular] + NH4+ [extracellular] => chloride [cytosol] + NH4+ [cytosol]. MAR06527, encoded by SLC12A7 or SLC12A4 or SLC12A6.
- chloride [extracellular] + 2 iodide [cytosol] => chloride [cytosol] + 2 iodide [extracellular]. MAR08671, encoded by SLC26A4.
- iodide [extracellular] + Na+ [extracellular] => iodide [cytosol] + Na+ [cytosol]. MAR06989, encoded by SLC5A5.
- iodide [cytosol] => iodide [extracellular]. MAR07739, encoded by SLC5A8.
- iodide [extracellular] + 2 Na+ [extracellular] => iodide [cytosol] + 2 Na+ [cytosol]. MAR08924, encoded by SLC5A5.
- iodide [cytosol] <=> iodide [endoplasmic reticulum]. MAR06990, no gene assigned.
- alanine [extracellular] + chloride [extracellular] + 2 Na+ [extracellular] => alanine [cytosol] + chloride [cytosol] + 2 Na+ [cytosol]. MAR09591, encoded by SLC6A9 or SLC6A14.
- alanine [cytosol] + glycine [extracellular] <=> alanine [extracellular] + glycine [cytosol]. MAR05458, encoded by SLC7A5 or SLC7A10 or SLC3A2. PMID 14770309, 14770310.
- alanine [extracellular] => alanine [cytosol]. MAR05077, encoded by (SLC7A8 and SLC3A2) or SLC7A2 or SLC7A5 or SLC36A1 or SLC7A10 or SLC7A1 or SLC43A1 or SLC7A7 or SLC7A3 or SLC43A2. PMID 12930836, 16288981, 911815, 10049700, 10574970, 11389679, 11557028, 11564694, 12824232, 14574404.
- alanine [cytosol] + glutamine [extracellular] <=> alanine [extracellular] + glutamine [cytosol]. MAR05473, encoded by SLC7A5 or SLC7A10 or SLC3A2. PMID 14770309, 14770310.
- alanine [extracellular] + Na+ [extracellular] => alanine [cytosol] + Na+ [cytosol]. MAR05305, encoded by SLC7A2 or SLC6A15 or SLC1A5 or SLC38A1 or SLC1A4 or SLC38A2 or SLC38A4 or SLC7A1 or SLC7A3 or SLC6A19. PMID 12845534, 10823827, 11452978, 15632147.
- alanine [cytosol] + serine [extracellular] <=> alanine [extracellular] + serine [cytosol]. MAR05474, encoded by SLC7A5. PMID 14770309, 14770310.
- alanine [extracellular] + H+ [cytosol] + 2 Na+ [extracellular] => alanine [cytosol] + H+ [extracellular] + 2 Na+ [cytosol]. MAR05307, encoded by SLC38A5 or SLC38A3.
- alanine [cytosol] + methionine [extracellular] <=> alanine [extracellular] + methionine [cytosol]. MAR05475, encoded by SLC7A5. PMID 14770309, 14770310.
- alanine [cytosol] + tryptophan [extracellular] <=> alanine [extracellular] + tryptophan [cytosol]. MAR05476, encoded by SLC7A5. PMID 14770309, 14770310.
- alanine [cytosol] + phenylalanine [extracellular] <=> alanine [extracellular] + phenylalanine [cytosol]. MAR05477, encoded by SLC7A5. PMID 14770309, 14770310.
- alanine [cytosol] + tyrosine [extracellular] <=> alanine [extracellular] + tyrosine [cytosol]. MAR05478, encoded by SLC7A5. PMID 14770309, 14770310.
- alanine [cytosol] + cysteine [extracellular] <=> alanine [extracellular] + cysteine [cytosol]. MAR05479, encoded by SLC7A5. PMID 14770309, 14770310.
- alanine [cytosol] + leucine [extracellular] <=> alanine [extracellular] + leucine [cytosol]. MAR05480, encoded by SLC7A5. PMID 14770309, 14770310.
- alanine [cytosol] + proline [extracellular] <=> alanine [extracellular] + proline [cytosol]. MAR05481, encoded by SLC7A5. PMID 14770309, 14770310.
- alanine [cytosol] + asparagine [extracellular] <=> alanine [extracellular] + asparagine [cytosol]. MAR05482, encoded by SLC7A5. PMID 14770309, 14770310.
- alanine [cytosol] + valine [extracellular] <=> alanine [extracellular] + valine [cytosol]. MAR05483, encoded by SLC7A5. PMID 14770309, 14770310.
- alanine [cytosol] + threonine [extracellular] <=> alanine [extracellular] + threonine [cytosol]. MAR05484, encoded by SLC7A5. PMID 14770309, 14770310.

Subsystem: Transport reactions